Lactobacillus plantarum strain RI-405 (Tjmoutinho/Lactobacillus), a genome-scale metabolic model of Lactiplantibacillus plantarum: subsystems with one or two reactions
The model file names no subsystems; reactions are grouped by the subsystem or pathway that their identifiers have in BiGG, VMH, KEGG or MetaCyc, so a group may be only a fragment of its pathway.

Biosynthesis of siderophore group nonribosomal peptides
- H2O + Isochorismate → Pyruvate + 2,3-Dihydroxy-2,3-dihydrobenzoate in the cytosol. Isochorismate pyruvate-hydrolase (EC 3.3.2.1), encoded by 1590_._363_._peg_._2266.

Limonene and pinene degradation
- H2O + NAD + trans-2-Methyl-5-isopropylhexa-2,5-dienal ⇌ NADH + 2 H+ + trans-2-Methyl-5-isopropylhexa-2,5-dienoic acid in the cytosol. trans-2-Methyl-5-isopropylhexa-2,5-dienal dehydrogenase (EC 1.2.1.-), encoded by 1590_._363_._peg_._2689.
- H2O + NAD + cis-2-Methyl-5-isopropylhexa-2,5-dienal ⇌ NADH + 2 H+ + cis-2-Methyl-5-isopropylhexa-2,5-dienoic acid in the cytosol. cis-2-Methyl-5-isopropylhexa-2,5-dienal dehydrogenase (EC 1.2.1.-), encoded by 1590_._363_._peg_._2689.

S-adenosyl-L-methionine cycle I
- S-Ribosylhomocysteine → Homocysteine + 4-5-dihydroxy-2-3-pentanedione in the cytosol. S-ribosylhomocysteine lyase (EC 4.4.1.21), encoded by 1590_._363_._peg_._1929.

superpathway of purines degradation in plants
- H2O + H+ + Guanosine ⇌ NH3 + Xanthosine in the cytosol. Guanosine aminohydrolase (EC 3.5.4.15), encoded by 1590_._363_._peg_._2674.

homospermidine biosynthesis
- Putrescine + Spermidine ⇌ 1,3-Propanediamine + Homospermidine in the cytosol. Spermidine:putrescine 4-aminobutyltransferase (propane-1,3-diamine-forming) (EC 2.5.1.44, 2.5.1.45), encoded by 1590_._363_._peg_._1109.

(aminomethyl)phosphonate degradation
- H2O + PPi → 2 Phosphate + H+ in the cytosol. diphosphate phosphohydrolase (EC 3.6.1.1), encoded by 1590_._363_._peg_._1599.

Tropane, piperidine and pyridine alkaloid biosynthesis
- 2 Putrescine ⇌ NH3 + Homospermidine in the cytosol. Putrescine:putrescine 4-aminobutyltransferase (ammonia-forming) (EC 2.5.1.44), encoded by 1590_._363_._peg_._1109.

2-deoxy-D-glucose 6-phosphate degradation
- NAD + 2-Deoxy-D-gluconate ⇌ NADH + H+ + 3-Dehydro-2-deoxy-D-gluconate in the cytosol. 2-deoxy-D-gluconate 3-dehydrogenase (EC 1.1.1.125), encoded by 1590_._363_._peg_._891.

Inositol phosphate metabolism
- H2O + Inositol 1-phosphate → Phosphate + L-Inositol in the cytosol. 1D-myo-Inositol 1-phosphate phosphohydrolase (EC 3.1.3.25), encoded by 1590_._363_._peg_._1908.
- H2O + Inositol 4-phosphate → Phosphate + L-Inositol in the cytosol. 1D-myo-Inositol 4-phosphate phosphohydrolase (EC 3.1.3.25), encoded by 1590_._363_._peg_._1908.

pyruvate fermentation to opines
- H2O + NAD + beta-Alanopine ⇌ NADH + Pyruvate + H+ + beta-Alanine in the cytosol. N-(D-1-carboxyethyl)-beta-alanine:NAD+ oxidoreductase (beta-alanine-forming) (EC 1.5.1.26), encoded by 1590_._363_._peg_._1573.

L-proline biosynthesis II (from arginine)
- H2O + 2 H+ + Citrulline ⇌ CO2 + NH3 + Ornithine in the cytosol. L-Citrulline N5-carbamoyldihydrolase (EC 3.5.1.20), encoded by 1590_._363_._peg_._116 or 1590_._363_._peg_._2240 or 1590_._363_._peg_._2690 or 1590_._363_._peg_._859.

poly(ribitol phosphate) wall teichoic acid biosynthesis I (B. subtilis)
- UDP-N-acetyl-D-mannosamine + Undecaprenyl diphospho N-acetyl-glucosamine ⇌ UDP + N-Acetyl-beta-D-mannosaminyl-1,4-N-acetyl-D- glucosaminyldiphosphoundecaprenol in the cytosol. UDP-N-acetyl-D-mannosamine:N-acetyl-beta-D-glucosaminyldiphosphoundecaprenol beta-1,4-N-acetylmannosaminyltransferase (EC 2.4.1.187), encoded by 1590_._363_._peg_._3057 or 1590_._363_._peg_._449.

fructan biosynthesis
- 2 Sucrose ⇌ D-Glucose + 1F-beta-D-Fructosylsucrose in the cytosol. sucrose:sucrose 1'-beta-D-fructosyltransferase (EC 2.4.1.99), encoded by 1590_._363_._peg_._448 or 1590_._363_._peg_._994.

glycerol degradation I
- Glycerol [cytosol] ⇌ Glycerol [extracellular]. glycerol transport in/out via diffusion reversible, encoded by 1590_._363_._peg_._1167 or 1590_._363_._peg_._1179 or 1590_._363_._peg_._2100 or 1590_._363_._peg_._2475 or 1590_._363_._peg_._2528 or 1590_._363_._peg_._2817.

citrate lyase activation
- ATP + Dephospho-CoA ⇌ Adenine + 2'-(5''-triphosphoribosyl)-3'-dephospho-CoA in the cytosol. ATP:3'-dephospho-CoA 5-triphosphoribosyltransferase (EC 2.4.2.52, 2.7.8.25), encoded by 1590_._363_._peg_._2936.

Clavulanic acid biosynthesis
- L-Arginine + Glyceraldehyde3-phosphate ⇌ Phosphate + H+ + L-N2-(2-Carboxyethyl)arginine in the cytosol. rxn03762 (EC 2.5.1.66), encoded by 1590_._363_._peg_._1742 or 1590_._363_._peg_._2005.

Synthesis and degradation of ketone bodies
- H2O + Acetyl-CoA + Acetoacetyl-CoA → CoA + H+ + HMG-CoA in the cytosol. acetyl-CoA:acetoacetyl-CoA C-acetyltransferase (thioester-hydrolysing, carboxymethyl-forming) (EC 2.3.3.10, 4.1.3.5), encoded by 1590_._363_._peg_._1408.

Arachidonic acid metabolism
- 2 GSH + 15(S)-HPETE ⇌ H2O + Oxidized glutathione + 15(S)-HETE in the cytosol. Glutathione: 15-HPETE oxidoreductase (EC 1.11.1.9), encoded by 1590_._363_._peg_._2573.
- 2 GSH + 5(S)-HPETE ⇌ H2O + Oxidized glutathione + 5-HETE in the cytosol. Glutathione: 5-HPETE oxidoreductase (EC 1.11.1.9), encoded by 1590_._363_._peg_._2573.

Ether lipid metabolism
- CMP + 2 H+ + Plasmenylethanolamine ⇌ CDPethanolamine + 1-Alkenyl-2-acylglycerol in the cytosol. rxn07261 (EC 2.7.8.1), encoded by 1590_._363_._peg_._823.
- CDPethanolamine + 1-Alkyl-2-acylglycerol ⇌ CMP + 2 H+ + 1-Alkyl-2-acylglycerophosphoethanolamine in the cytosol. CDPethanolamine:1-alkyl-2-acylglycerol ethanolaminephosphotransferase (EC 2.7.8.1), encoded by 1590_._363_._peg_._823.

Lipoic acid metabolism
- ATP + Lipoate ⇌ PPi + Lipoyl-AMP in the cytosol. ATP:lipoate adenylyltransferase (EC 2.7.7.63), encoded by 1590_._363_._peg_._1029 or 1590_._363_._peg_._1102.

succinoglycan biosynthesis
- UDP-galactose + Undecaprenylphosphate ⇌ UMP + alpha-D-Galactosyl-diphosphoundecaprenol in the cytosol. UDP galactose:undecaprenyl-phosphate galactose phosphotransferase (EC 2.7.8.6), encoded by 1590_._363_._peg_._1871 or 1590_._363_._peg_._3055.

Polycyclic aromatic hydrocarbon degradation
- H2O + NAD + 1-Hydroxy-2-naphthaldehyde ⇌ NADH + 2 H+ + 1-Hydroxy-2-naphthoate in the cytosol. rxn03921 (EC 1.2.1.-), encoded by 1590_._363_._peg_._2689.
- H2O + NAD + o-Formylbenzoic acid ⇌ NADH + 2 H+ + Phthalate in the cytosol. 2-formylbenzoate:NAD+ oxidoreductase (EC 1.2.1.78), encoded by 1590_._363_._peg_._2689.

Chloroalkane and chloroalkene degradation
- NAD + trans-3-Chloro-2-propene-1-ol ⇌ NADH + H+ + 3-Chloroallyl aldehyde in the cytosol. trans-3-Chloro-2-propene-1-ol:NAD+ oxidoreductase (EC 1.1.1.1), encoded by 1590_._363_._peg_._2138 or 1590_._363_._peg_._215 or 1590_._363_._peg_._2271 or 1590_._363_._peg_._3115 or 1590_._363_._peg_._38.
- NAD + cis-3-Chloro-2-propene-1-ol ⇌ NADH + H+ + cis-3-Chloroallyl aldehyde in the cytosol. cis-3-Chloro-2-propene-1-ol:NAD+ oxidoreductase (EC 1.1.1.1), encoded by 1590_._363_._peg_._2138 or 1590_._363_._peg_._215 or 1590_._363_._peg_._2271 or 1590_._363_._peg_._3115 or 1590_._363_._peg_._38.

Flavone and flavonol biosynthesis
- S-Adenosyl-L-methionine + Apigenin ⇌ S-Adenosyl-homocysteine + H+ + Acacetin in the cytosol. S-Adenosyl-L-methionine:5,7,4'-trihydroxyflavone 4'-O-methyltransferase (EC 2.1.1.75), encoded by 1590_._363_._peg_._2303 or 1590_._363_._peg_._2801 or 1590_._363_._peg_._3220.

Butanoate metabolism
- ACTN ⇌ (S)-Acetoin in the cytosol. (R)-Acetoin racemase (EC 5.1.2.4), encoded by 1590_._363_._peg_._690.

rubber biosynthesis
- Isopentenyldiphosphate + Farnesyldiphosphate → PPi + H+ + trans,trans,cis-Geranylgeranyl diphosphate in the cytosol. Farnesyl diphosphate:Isopentenyl diphosphate farnesyl cistransferase (EC 2.5.1.-), encoded by 1590_._363_._peg_._1422.

Nitrogen metabolism
- H2O + NADP + Nitrite ⇌ NADPH + H+ + Nitrate in the cytosol. nitrite:NADP+ oxidoreductase (EC 1.7.1.2, 1.7.1.3), encoded by 1590_._363_._peg_._3305.

sophoraflavanone G biosynthesis
- DMAPP + Leachianone G ⇌ PPi + H+ + Sophoraflavanone G in the cytosol. dimethylallyl-diphosphate:leachianone-G 2''-dimethylallyltransferase (EC 2.5.1.71), encoded by 1590_._363_._peg_._651.

galactitol degradation
- NAD + Galactitol 1-phosphate ⇌ NADH + L-Tagatose 6-phosphate in the cytosol. galactitol-1-phosphate:NAD+ oxidoreductase (EC 1.1.1.251), encoded by 1590_._363_._peg_._2444.

glycerol degradation V
- Phosphoenolpyruvate + Glycerone ⇌ Pyruvate + Glycerone-phosphate in the cytosol. Phosphoenolpyruvate:glycerone phosphotransferase (EC 2.7.1.121), encoded by 1590_._363_._peg_._2527 or 1590_._363_._peg_._2527 or 1590_._363_._peg_._2526 or (1590_._363_._peg_._2524 or 1590_._363_._peg_._2525).

Fatty Acid Degradation
- NAD + 1-Alcohol ⇌ NADH + H+ + RCHO in the cytosol. primary_alcohol:NAD+ oxidoreductase (EC 1.1.1.1, 1.1.1.71), encoded by 1590_._363_._peg_._2138 or 1590_._363_._peg_._215 or 1590_._363_._peg_._2271 or 1590_._363_._peg_._3115 or 1590_._363_._peg_._38.
- 2 Acetyl-CoA → CoA + Acetoacetyl-CoA in the cytosol. Acetyl-CoA:acetyl-CoA C-acetyltransferase (EC 2.3.1.9), no gene assigned.

heterolactic fermentation
- NAD + 6-Phospho-D-gluconate ⇌ NADH + CO2 + D-Ribulose5-phosphate in the cytosol. rxn11040 (EC 1.1.1.343, 1.1.1.44), encoded by 1590_._363_._peg_._1303 or 1590_._363_._peg_._2995.

ATP biosynthesis
- ADP [cytosol] + Phosphate [cytosol] + 4 H+ [extracellular] ⇌ H2O [cytosol] + ATP [cytosol] + 3 H+ [cytosol]. F(1)-ATPase (EC 3.6.3.14, 7.1.2.2), encoded by 1590_._363_._peg_._1738 and 1590_._363_._peg_._1739 and 1590_._363_._peg_._1740 and 1590_._363_._peg_._1741.

D-Alanine metabolism
- L-Alanine ⇌ D-Alanine in the cytosol. alanine racemase (EC 5.1.1.1), encoded by 1590_._363_._peg_._2734 or 1590_._363_._peg_._1668.
- ATP + 2 D-Alanine → ADP + Phosphate + H+ + Ala-Ala in the cytosol. D-AlanineD-Alanine ligase (ADP-forming) (EC 6.3.2.4), no gene assigned.

Citrate cycle (TCA cycle)
- L-Malate ⇌ H2O + Fumarate in the cytosol. (S)-malate hydro-lyase (fumarate-forming) (EC 4.2.1.2), encoded by 1590_._363_._peg_._635.

Lipopolysaccharide biosynthesis
- CTP + KDO → PPi + H+ + CMP-KDO in the cytosol. CTP:3-deoxy-D-manno-octulosonate cytidylyltransferase (EC 2.7.7.38), encoded by 1590_._363_._peg_._1423.

superpathway of methylglyoxal degradation
- D-Lactate + Ubiquinone-8 → Pyruvate + Ubiquinol-8 in the cytosol. D-lactate dehydrogenase (EC 1.1.-.-, 1.1.2.4, 1.1.5.-), encoded by 1590_._363_._peg_._1365 or 1590_._363_._peg_._1416.

aerobic respiration I (cytochrome c)
- NADH + H+ + Ubiquinone-8 → NAD + Ubiquinol-8 in the cytosol. dihydronicotinamide adenine dinucleotide-coenzyme Q reductase (EC 1.6.5.2, 1.6.5.3, 1.6.5.9), encoded by 1590_._363_._peg_._2155.

dibenzothiophene desulfurization
- H2O + 2'-Hydroxybiphenyl-2-sulfinate ⇌ Sulfite + 2-Biphenylol in the cytosol. 2'-hydroxybiphenyl-2-sulfinate sulfohydrolase (EC 3.13.1.3), encoded by 1590_._363_._peg_._2531 or 1590_._363_._peg_._2545 or 1590_._363_._peg_._2548.

lactose degradation II
- H2O + 3-Ketolactose ⇌ beta-D-Glucose + 3-Keto-beta-D-galactose in the cytosol. 3-Ketolactose galactohydrolase (EC 3.2.1.23), encoded by 1590_._363_._peg_._920.

Carotenoid biosynthesis
- Violaxanthin ⇌ Neoxanthin in the cytosol. violaxanthin-neoxanthin isomerase (epoxide-opening) (EC 5.3.99.9), encoded by 1590_._363_._peg_._1232 or 1590_._363_._peg_._3216.
- 9'-cis-Neoxanthin ⇌ 9-cis-Violaxanthin in the cytosol. violaxanthin-neoxanthin isomerase (epoxide-opening) (EC 5.3.99.9), encoded by 1590_._363_._peg_._1232 or 1590_._363_._peg_._3216.

Cyanoamino acid metabolism
- (Z)-Phenylacetaldehyde oxime ⇌ H2O + Benzyl cyanide in the cytosol. (Z)-phenylacetaldehyde-oxime hydro-lyase (EC 4.99.1.7), encoded by 1590_._363_._peg_._2734.

ophiobolin F biosynthesis
- Isopentenyldiphosphate + Geranylgeranyl diphosphate → PPi + H+ + pendp in the cytosol. geranylgeranyl-diphosphate:isopentenyl-diphosphate transtransferase (EC 2.5.1.81), encoded by (1590_._363_._peg_._542 or 1590_._363_._peg_._618) or 1590_._363_._peg_._543.

Metabolism of xenobiotics by cytochrome P450
- NADH + H+ + Chloral hydrate ⇌ H2O + NAD + Trichloroethanol in the cytosol. Trichloroethanol:NAD+ oxidoreductase (EC 1.1.1.1), encoded by 1590_._363_._peg_._2138 or 1590_._363_._peg_._215 or 1590_._363_._peg_._2271 or 1590_._363_._peg_._3115 or 1590_._363_._peg_._38.

Ascorbate and aldarate metabolism
- Phosphate + H+ + GDP-L-galactose ⇌ GDP + L-Galactose 1-phosphate in the cytosol. rxn07493 (EC 2.7.7.-, 2.7.7.69), encoded by 1590_._363_._peg_._1569.

Glycosphingolipid biosynthesis - ganglio series
- CMP-N-acetylneuraminate + GM3 ⇌ CMP + H+ + GD3 in the cytosol. CMP-N-acetylneuraminate:alpha-N-acetylneuraminyl-2,3-beta-D-galactoside alpha-2,8-N-acetylneuraminyltransferase (EC 2.4.99.8), encoded by 1590_._363_._peg_._672.
- H2O + GM1 ⇌ Galactose + GM2 in the cytosol. D-Galactosyl-N-acetyl-D-galactosaminyl-(N-acetylneuraminyl)-D- galactosyl-D-glucosylceramide galactohydrolase (EC 3.2.1.23), encoded by 1590_._363_._peg_._920.

Benzoate degradation
- H+ + 4-Carboxymuconolactone → CO2 + 3-oxoadipate-enol-lactone in the cytosol. 4-Carboxymuconolactone carboxy-lyase (EC 4.1.1.44), encoded by 1590_._363_._peg_._194 or 1590_._363_._peg_._3188.
- H2O + NADP + CO2 + Quinol → NADPH + O2 + 2 H+ + 4-Hydroxybenzoate in the cytosol. 4-hydroxybenzoate,NADPH:oxygen oxidoreductase (1-hydroxylating, decarboxylating) (EC 1.14.13.64), no gene assigned.

L-methionine salvage from L-homocysteine
- Homocysteine + S-Methyl-L-methionine ⇌ 2 L-Methionine + H+ in the cytosol. S-methylmethionine homocysteine transmethylase (EC 2.1.1.10), encoded by 1590_._363_._peg_._2780.

Zeatin biosynthesis
- ATP + DMAPP ⇌ PPi + H+ + Isopentenyl-ATP in the cytosol. 2-Isopentenyl-diphosphate:ATP delta2-isopentenyltransferase (EC 2.5.1.-, 2.5.1.112), encoded by 1590_._363_._peg_._3328.
- ADP + DMAPP ⇌ PPi + H+ + Isopentenyl-ADP in the cytosol. 2-Isopentenyl-diphosphate:ADP delta2-isopentenyltransferase (EC 2.5.1.-, 2.5.1.112), encoded by 1590_._363_._peg_._3328.

L-lysine biosynthesis V
- NADPH + H+ + N2-Acetyl-L-aminoadipyl-delta-phosphate → NADP + Phosphate + N2-Acetyl-L-aminoadipate semialdehyde in the cytosol. rxn04658 (EC 1.2.1.-), encoded by 1590_._363_._peg_._2689.

Sesquiterpenoid and triterpenoid biosynthesis
- Farnesyldiphosphate ⇌ PPi + H+ + alpha-Farnesene in the cytosol. (2E,6E)-farnesyl-diphosphate lyase [(3E,6E)-alpha-farnesene-forming] (EC 4.2.3.46), encoded by 1590_._363_._peg_._1436.

Drug metabolism - other enzymes
- PRPP + 5-FU ⇌ PPi + 5-Fluorouridine monophosphate in the cytosol. 5-fluorouridine monophosphate:diphosphate phospho-alpha-D-ribosyl-transferase (EC 2.4.2.10), encoded by 1590_._363_._peg_._1038.
- H2O + H+ + 5'-Deoxy-5-fluorocytidine ⇌ NH3 + Doxifluridine in the cytosol. 5'-deoxy-5-fluorocytidine aminohydrolase (EC 3.5.4.5), encoded by 1590_._363_._peg_._669.

Styrene degradation
- H2O + Acrylamide → NH3 + Acrylate in the cytosol. AMID5 (EC 3.5.1.4), encoded by 1590_._363_._peg_._2059.

C5-Branched dibasic acid metabolism
- CO2 + 2-Oxobutyrate ⇌ H+ + Methyloxaloacetate in the cytosol. methyloxaloacetate carboxy-lyase (2-oxobutanoate-forming) (EC 4.1.1.3), encoded by 1590_._363_._peg_._2336.

Tyrosine metabolism
- O2 + 2 p-hydroxyphenylpyruvate ⇌ 2 CO2 + 2 4-Hydroxyphenylacetate in the cytosol. 4-Hydroxyphenylpyruvate:oxygen oxidoreductase (decarboxylating) (EC 1.2.3.13), encoded by 1590_._363_._peg_._1113 or 1590_._363_._peg_._1383 or 1590_._363_._peg_._1385.
- NAD + 3,4-Dihydroxyphenylethyleneglycol ⇌ NADH + H+ + 3,4-Dihydroxymandelaldehyde in the cytosol. 3,4-Dihydroxyphenylethyleneglycol:NAD+ oxidoreductase (EC 1.1.1.1), encoded by 1590_._363_._peg_._2138 or 1590_._363_._peg_._215 or 1590_._363_._peg_._2271 or 1590_._363_._peg_._3115 or 1590_._363_._peg_._38.

sedoheptulose bisphosphate bypass
- ATP + Sedoheptulose7-phosphate ⇌ ADP + H+ + Sedoheptulose 1,7-bisphosphate in the cytosol. ATP:Sedoheptulose 7-phosphate 1-phosphotransferase (EC 2.7.1.11), encoded by 1590_._363_._peg_._1548 or (1590_._363_._peg_._2878 or 1590_._363_._peg_._3077).

pentose phosphate pathway (oxidative branch) I
- NADP + D-glucose-6-phosphate ⇌ NADPH + H+ + 6-phospho-D-glucono-1-5-lactone in the cytosol. D-glucose-6-phosphate:NADP+ 1-oxidoreductase (EC 1.1.1.363, 1.1.1.49), encoded by 1590_._363_._peg_._1072.

superpathway of pentose and pentitol degradation
- D-Arabinonate ⇌ H2O + 2-Dehydro-3-deoxy-D-xylonate in the cytosol. D-Arabinonate hydro-lyase (EC 4.2.1.5), encoded by 1590_._363_._peg_._2503.

superpathway of ergosterol biosynthesis I
- NADP + 2 PPi + H+ + Supraene → NADPH + 2 Farnesyldiphosphate in the cytosol. Squalene synthase (EC 2.5.1.21), no gene assigned.

enterobacterial common antigen biosynthesis
- UDP-N-acetylglucosamine + Undecaprenylphosphate → UMP + Undecaprenyl diphospho N-acetyl-glucosamine in the cytosol. UDP-N-acetyl-D-glucosamine:undecaprenyl-phosphate N-acetyl-D-glucosamine phosphotransferase (EC 2.7.8.33), no gene assigned.

L-isoleucine degradation I
- NAD + CoA + 3MOP → NADH + CO2 + 2-Methylbutyryl-CoA in the cytosol. (S)-3-methyl-2-oxopentanoate:NAD+ 2-oxidoreductase (CoA-methylbutanoylating) (EC 1.2.1.-, 1.2.1.25), no gene assigned.

L-leucine degradation I
- NAD + CoA + 4MOP → NADH + CO2 + Isovaleryl-CoA in the cytosol. 4-methyl-2-oxopentanoate:NAD+ oxidoreductase (CoA-mehtylpropanoylating) (EC 1.2.1.25), no gene assigned.